One subsystem of B22L (wtscott31/megasphaera-mjr8396c-gem), a genome-scale metabolic model of an organism or community that the file does not name: 4 reactions and 3 genes.

1. L-Leucine:2-oxoglutarate aminotransferase, EC 2.6.1.42
   2-Oxoglutarate + L-Leucine <=> L-Glutamate + 4MOP  (cytosol)
   Genes: NZ_CP007443_1_797

2. L-Valine:2-oxoglutarate aminotransferase, EC 2.6.1.42
   2-Oxoglutarate + L-Valine <=> L-Glutamate + 3-Methyl-2-oxobutanoate  (cytosol)
   Genes: NZ_CP007443_1_797

3. L-Isoleucine:2-oxoglutarate aminotransferase, EC 2.6.1.42
   2-Oxoglutarate + L-Isoleucine <=> L-Glutamate + 3MOP  (cytosol)
   Genes: NZ_CP007443_1_797

4. 3-Methylcrotonoyl-CoA:carbon-dioxide ligase (ADP-forming), EC 6.4.1.4
   ATP + H2CO3 + Dimethylacryloyl-CoA => Phosphate + H+ + ADP + 3-Methylglutaconyl-CoA  (cytosol)
   Genes: NZ_CP007443_1_264 and NZ_CP007443_1_265

Genes: NZ_CP007443_1_797, NZ_CP007443_1_264, NZ_CP007443_1_265

Subsystem: L-leucine degradation I